One subsystem of EMBL GEMs Shigella flexneri 2a str 301, a genome-scale metabolic model of Shigella flexneri 2a str 301: 4 reactions and 4 genes.
The model file names no subsystems; reactions are grouped by the subsystem or pathway that their identifiers have in BiGG, VMH, KEGG or MetaCyc, so a group may be only a fragment of its pathway.

- 2 Glyoxylate + H+ -> 2-Hydroxy-3-oxopropanoate + CO2 in the cytosol. Glyoxalate carboligase (EC 4.1.1.47), encoded by NP_706393.2 or NP_709612.1.
- ATP + (R)-Glycerate -> 3-Phospho-D-glycerate + ADP + H+ in the cytosol. Glycerate kinase (EC 2.7.1.31), encoded by NP_708924.3.
- Glyoxylate + H+ + NADH -> Glycolate + NAD+ in the cytosol. Glycolate dehydrogenase (NAD) (EC 1.1.1.79), encoded by NP_709331.2.
- Glyoxylate + H+ + NADPH -> Glycolate + NADP+ in the cytosol. Glycolate dehydrogenase (NADP) (EC 1.1.1.79), encoded by NP_709331.2.

Genes: NP_706393.2, NP_709612.1, NP_708924.3, NP_709331.2

Subsystem: Glyoxylate Metabolism